Borrelia_burgdorferi_B31_SEED_model (dengxiao01/model_contorl): Pyrimidine metabolism
Organism: Borreliella burgdorferi B31
5 reactions and 4 genes.
The model file names no subsystems; reactions are grouped by the subsystem or pathway that their identifiers have in BiGG, VMH, KEGG or MetaCyc, so a group may be only a fragment of its pathway.

reaction | equation | compartment | EC | gene rule | PMID
mnxr144540c3 | (6R)-5,10-methylene-5,6,7,8-tetrahydrofolate + FADH2 + dUMP <-> (6S)-5,6,7,8-tetrahydrofolate + FAD + H(+) + dTMP | cytoplasm | 2.1.1.148 | - | -
mnxr146329c3 | CDP + Thioredoxin -> dCDP + trdox + H2O | cytoplasm | 1.17.4.1 | - | -
mnxr146530c3 | NADP(+) + Thioredoxin <-> trdox + NADPH | cytoplasm | 1.6.4.5, 1.8.1.9 | peg.899 | -
mnxr189682c3 | CMP + IDP + H(+) <-> ITP + cytidine | cytoplasm | 2.7.1.48 | peg.1203 or peg.512 | -
mnxr189906c3 | uridine + ITP <-> IDP + UMP + H(+) | cytoplasm | 2.7.1.48 | peg.399 | -

Genes: peg.899, peg.1203, peg.512, peg.399